Reactions with no subsystem in Mycoplasma bovis (strain Hubei-1) (part 1 of 2)
Subsystem of Path2Models BMID000000140617, a genome-scale metabolic model of Mycoplasma bovis (strain Hubei-1). It holds 179 reactions and 85 genes.

- H(+) + 2,3-diketogulonate <-> dehydroascorbate (bicyclic form) in the intracellular. MNXR22391_i, no gene assigned.
- H(+) + H2O + L-dehydroascorbate <-> dehydroascorbate (bicyclic form) in the intracellular. MNXR22392_i, no gene assigned.
- 3 H(+) + L-threonate + oxalate(2-) <-> hydrogen peroxide + dehydroascorbate (bicyclic form) in the intracellular. MNXR22393_i, no gene assigned.
- 3 H(+) + cyclic-2,3-O-oxalyl-L-threonate <-> dehydroascorbate (bicyclic form) in the intracellular. MNXR22397_i, no gene assigned.
- (5-hydroxyindol-3-yl)acetaldehyde + L-cysteine zwitterion <-> 5-hydroxyindole thiazolidine carboxylate + H2O in the intracellular. MNXR21031_i, no gene assigned.
- 2,3-diketogulonate <-> 2-carboxy-L-xylonolactone in the intracellular. MNXR22398_i, no gene assigned.
- H2O + 2-carboxy-L-xylonolactone <-> H(+) + 2-carboxy-L-threo-pentonate in the intracellular. MNXR22399_i, no gene assigned.
- H(+) + a 2(R)-hydroperoxy fatty acid <-> CO(2) + H2O + fatty aldehyde in the intracellular. MNXR63219_i, no gene assigned.
- CoA + pyruvate + NAD(+) <-> NADH(2-) + CO(2) + acetyl-CoA(4-) in the intracellular. pyruvate:NAD+ 2-oxidoreductase (CoA-acetylating) (EC 1.2.1.-, 1.2.1.51, 1.2.4.1, 1.8.1.4, 2.3.1.12), encoded by MMB_0096 or MMB_0097 or MMB_0099 or MMB_0100 or MetaCyc_GHJX_104_MONOMER. KEGG R00209.
- CoA + acetoacetyl-CoA <-> 2 acetyl-CoA(4-) in the intracellular. MNXR61851_i (EC 2.3.1.9), no gene assigned.
- H(+) + NADH(2-) + acetyl-CoA(4-) + acetaldehyde <-> CoA + acetoin + NAD(+) in the intracellular. acetyl-CoA:acetoin O-acetyltransferase (EC 2.3.1.190), no gene assigned. KEGG R09524.
- CoA + 2-oxoglutarate + NAD(+) <-> NADH(2-) + CO(2) + succinyl-CoA(5-) in the intracellular. 2-Oxoglutarate dehydrogenase complex (EC 1.2.1.52, 1.2.4.2, 1.8.1.4, 2.3.1.61), encoded by MMB_0100. KEGG R08549.
- 2 H(+) + 2-oxoglutarate + Enzyme N6-(lipoyl)lysine <-> CO(2) + [Dihydrolipoyllysine-residue succinyltransferase] S-succinyldihydrolipoyllysine in the intracellular. 2-oxoglutarate:[dihydrolipoyllysine-residue succinyltransferase]-lipoyllysine 2-oxidoreductase (decarboxylating, acceptor-succinylating) (EC 1.2.4.2), encoded by MMB_0100. KEGG R01700.
- H(+) + formate <-> CO(2) + H2 in the intracellular. R09094, no gene assigned. KEGG R09094.
- H(+) + 3-methyl-2-oxobutanoate <-> CO(2) + isobutyraldehyde in the intracellular. MNXR22886_i (EC 4.1.1.72), no gene assigned.
- H(+) + NADH(2-) + isobutyraldehyde <-> isobutanol + NAD(+) in the intracellular. MNXR22890_i (EC 1.1.1.1), encoded by MetaCyc_GHJX_310_MONOMER or MetaCyc_GHJX_336_MONOMER or MetaCyc_GHJX_351_MONOMER.
- H2O + fluoroacetaldehyde + NAD(+) <-> 2 H(+) + NADH(2-) + fluoroacetate in the intracellular. fluoroacetaldehyde:NAD+ oxidoreductase (EC 1.2.1.69), no gene assigned. KEGG R07156.
- NADH(2-) + H2O <-> (6S)-6beta-hydroxy-1,4,5,6-tetrahydronicotinamide adenine dinucleotide in the intracellular. MNXR22348_i, no gene assigned.
- NADH(2-) + H2O <-> (6R)-6beta-hydroxy-1,4,5,6-tetrahydronicotinamide adenine dinucleotide in the intracellular. MNXR22349_i, no gene assigned.
- H(+) + NADH(2-) + 3-methylthiopropanal <-> 3-methylthiopropanol + NAD(+) in the intracellular. MNXR22914_i (EC 1.1.1.1), encoded by MetaCyc_GHJX_310_MONOMER or MetaCyc_GHJX_336_MONOMER or MetaCyc_GHJX_351_MONOMER.
- DNA + NAD(+) + (deoxynucleotides)(m) <-> AMP + beta-nicotinamide D-ribonucleotide + (deoxynucleotides)(m) in the intracellular. MNXR61938_i (EC 6.5.1.2), encoded by MetaCyc_GHJX_504_MONOMER.
- diphosphate(3-) + AMP + deoxyribonucleotide <-> deoxyribonucleotide + ATP + (deoxynucleotides)(m) in the intracellular. MNXR61937_i (EC 6.5.1.1), encoded by MetaCyc_GHJX_504_MONOMER.
- H(+) + NADH(2-) + ketone <-> a secondary alcohol + NAD(+) in the intracellular. Secondary_alcohol:NAD+ oxidoreductase (EC 1.1.1.1, 1.1.1.-), encoded by MetaCyc_GHJX_310_MONOMER or MetaCyc_GHJX_336_MONOMER or MetaCyc_GHJX_351_MONOMER. KEGG R00624.
- H(+) + NADH(2-) + 3-methoxy-4-hydroxyphenylglycolaldehyde <-> 3-methoxy-4-hydroxyphenylglycol + NAD(+) in the intracellular. MNXR21100_i (EC 1.1.1.1), encoded by MetaCyc_GHJX_310_MONOMER or MetaCyc_GHJX_336_MONOMER or MetaCyc_GHJX_351_MONOMER.
- phytol + NAD(+) <-> phytenal: C20H38O + NADH(2-) + H(+) in the intracellular. RXN66-478, encoded by MetaCyc_GHJX_310_MONOMER or MetaCyc_GHJX_336_MONOMER or MetaCyc_GHJX_351_MONOMER.
- H(+) + NADH(2-) + 3-methylbutanal <-> isoamylol + NAD(+) in the intracellular. 3-Methylbutanol:NAD(P) oxidoreductase (EC 1.1.1.1, 1.1.1.265), encoded by MetaCyc_GHJX_310_MONOMER or MetaCyc_GHJX_336_MONOMER or MetaCyc_GHJX_351_MONOMER. KEGG R05685.
- H(+) + NADH(2-) + 3-indoleglycolaldehyde <-> NAD(+) + indole-3-glycol in the intracellular. MNXR22689_i (EC 1.1.1.1), encoded by MetaCyc_GHJX_310_MONOMER or MetaCyc_GHJX_336_MONOMER or MetaCyc_GHJX_351_MONOMER.
- H(+) + NADH(2-) + 2-methylbutanal <-> 2-methylbutan-1-ol + NAD(+) in the intracellular. MNXR22908_i (EC 1.1.1.1), encoded by MetaCyc_GHJX_310_MONOMER or MetaCyc_GHJX_336_MONOMER or MetaCyc_GHJX_351_MONOMER.
- H(+) + NADH(2-) + (5-hydroxyindol-3-yl)acetaldehyde <-> NAD(+) + 5-hydroxytryptophol in the intracellular. MNXR21032_i (EC 1.1.1.1), encoded by MetaCyc_GHJX_310_MONOMER or MetaCyc_GHJX_336_MONOMER or MetaCyc_GHJX_351_MONOMER.
- H(+) + NADH(2-) + lipoamide <-> (R)-dihydrolipoamide + NAD(+) in the intracellular. Dihydrolipoamide:NAD+ oxidoreductase (EC 1.8.1.4), encoded by MetaCyc_GHJX_105_MONOMER. KEGG R01698.
- 2 H(+) + NADH(2-) + urate <-> 9H-xanthine + H2O + NAD(+) in the intracellular. MNXR26379_i (EC 1.17.1.4), no gene assigned.
- NAD(+) <-> cyclic ADP-ribose: C15H20N5O13P2 + nicotinamide in the intracellular. RXN-13872, no gene assigned.
- cyclic ADP-ribose: C15H20N5O13P2 + H2O <-> ADP-D-ribose + H(+) in the intracellular. RXN-13873, no gene assigned.
- H(+) + NADH(2-) + a [glycine-cleavage complex H protein] N6-lipoyl-L-lysine <-> a [glycine-cleavage complex H protein] N6-dihydrolipoyl-L-lysine + NAD(+) in the intracellular. MNXR23378_i (EC 1.8.1.4), encoded by MetaCyc_GHJX_105_MONOMER.
- a [glycine-cleavage complex H protein] N6-aminomethyldihydrolipoyl-L-lysine + (6S)-5,6,7,8-tetrahydrofolate <-> a [glycine-cleavage complex H protein] N6-dihydrolipoyl-L-lysine + NH4(+) + (6R)-5,10-methylenetetrahydrofolate in the intracellular. MNXR20390_i (EC 2.1.2.10), no gene assigned.
- H(+) + NH4(+) <-> NH4(+) in the intracellular. MNXR24226_i, no gene assigned.
- H(+) + diphosphate(3-) + N-acetylmuramoyl-L-alanyl-D-isoglutaminyl-N-(β-D-asparaginyl)-L-lysyl-D-alanyl-D-alanine-diphosphoundecaprenyl-N-acetylglucosamine + AMP <-> N-acetylmuramoyl-L-alanyl-D-isoglutaminyl-N-(β-D-asparatyl)-L-lysyl-D-alanyl-D-alanine-diphosphoundecaprenyl-N-acetylglucosamine + NH4(+) + ATP in the intracellular. MNXR21397_i (EC 6.3.1.-), encoded by MetaCyc_GHJX_68_MONOMER.
- H2O + monocarboxylic acid amide <-> H(+) + NH4(+) + fatty acid anion in the intracellular. Monocarboxylic acid amide amidohydrolase (EC 3.5.1.4), encoded by MetaCyc_GHJX_796_MONOMER. KEGG R03909.
- H(+) + NADH(2-) + a [lipoyl-carrier protein] N6-lipoyl-L-lysine <-> a [lipoyl-carrier protein] N6-dihydrolipoyl-L-lysine + NAD(+) in the intracellular. MNXR61473_i (EC 1.8.1.4), encoded by MetaCyc_GHJX_105_MONOMER.
- H(+) + NADH(2-) + a [pyruvate dehydrogenase E2 protein] N6-lipoyl-L-lysine <-> a [pyruvate dehydrogenase E2 protein] N6-dihydrolipoyl-L-lysine + NAD(+) in the intracellular. MNXR24110_i (EC 1.8.1.4), encoded by MetaCyc_GHJX_104_MONOMER.
- CoA + a [pyruvate dehydrogenase E2 protein] N6-S-acetyldihydrolipoyl-L-lysine <-> a [pyruvate dehydrogenase E2 protein] N6-dihydrolipoyl-L-lysine + acetyl-CoA(4-) in the intracellular. MNXR24111_i (EC 2.3.1.12), encoded by MetaCyc_GHJX_104_MONOMER.
- H(+) + NADH(2-) + an [apo BCAA dehydrogenase E2 protein] N6-lipoyl-L-lysine <-> an [apo BCAA dehydrogenase E2 protein] N6-dihydrolipoyl-L-lysine + NAD(+) in the intracellular. MNXR22918_i (EC 1.8.1.4), no gene assigned.
- H(+) + pyruvate + a [pyruvate dehydrogenase E2 protein] N6-lipoyl-L-lysine <-> CO(2) + a [pyruvate dehydrogenase E2 protein] N6-S-acetyldihydrolipoyl-L-lysine in the intracellular. MNXR24112_i (EC 1.2.4.1), encoded by MetaCyc_GHJX_101_MONOMER or MetaCyc_GHJX_102_MONOMER or MetaCyc_GHJX_104_MONOMER.
- Thiamine diphosphate + a [pyruvate dehydrogenase E2 protein] N6-S-acetyldihydrolipoyl-L-lysine <-> a [pyruvate dehydrogenase E2 protein] N6-lipoyl-L-lysine + 2-Hydroxyethyl-ThPP in the intracellular. MNXR62612_i, encoded by MetaCyc_GHJX_101_MONOMER or MetaCyc_GHJX_102_MONOMER or MetaCyc_GHJX_104_MONOMER.
- D-threo-isocitrate(3-) + NADP(+) <-> CO(2) + 2-oxoglutarate + NADPH in the intracellular. MNXR3069_i (EC 1.1.1.42), no gene assigned.
- glycine + a [glycine-cleavage complex H protein] N6-lipoyl-L-lysine <-> a [glycine-cleavage complex H protein] N6-aminomethyldihydrolipoyl-L-lysine + CO(2) in the intracellular. MNXR20389_i (EC 1.4.4.2), no gene assigned.
- beta-D-ribose <-> aldehydo-D-ribose in the intracellular. MNXR24255_i, no gene assigned.
- H2O + adenosine <-> adenine + aldehydo-D-ribose in the intracellular. MNXR20082_i (EC 3.2.2.7), no gene assigned.
- H2O + cytidine <-> aldehydo-D-ribose + cytosine in the intracellular. MNXR5507_i (EC 3.2.2.-), no gene assigned.
- H2O + uridine <-> uracil + aldehydo-D-ribose in the intracellular. MNXR6175_i (EC 3.2.2.3), no gene assigned.
- H2O + guanosine <-> aldehydo-D-ribose + guanine in the intracellular. MNXR24172_i (EC 3.2.2.1), no gene assigned.
- uracil + an AP(apurinic or apyrimidinic) site created by glycosylic bond cleavage <-> a DNA with uracil in the intracellular. MNXR24137_i (EC 3.2.2.27), encoded by MetaCyc_GHJX_74_MONOMER.
- 5'-deoxy-5'-fluoroadenosine + phosphate <-> 5-fluoro-5-deoxy-D-ribose-1-phosphate + adenine in the intracellular. MNXR21687_i (EC 2.4.2.1), encoded by MetaCyc_GHJX_367_MONOMER or MetaCyc_GHJX_575_MONOMER.
- 5-fluoro-5-deoxy-D-ribose-1-phosphate <-> 5-fluoro-5-deoxy-d-ribulose-1-phosphate in the intracellular. MNXR21688_i (EC 5.3.1.-), no gene assigned.
- fluoroacetaldehyde + glycerone phosphate <-> 5-fluoro-5-deoxy-d-ribulose-1-phosphate in the intracellular. MNXR21689_i, no gene assigned.
- 5'-chloro-5'-deoxyadenosine + phosphate <-> 5-chloro-5-deoxyribose 1-phosphate + adenine in the intracellular. MNXR21667_i (EC 2.4.2.1), encoded by MetaCyc_GHJX_367_MONOMER or MetaCyc_GHJX_575_MONOMER.
- beta-D-glucose 1-phosphate(2-) <-> alpha-D-glucose 1-phosphate(2-) in the intracellular. MNXR37313_i, no gene assigned.
- linear maltodextrin + phosphate <-> linear maltodextrin + alpha-D-glucose 1-phosphate(2-) in the intracellular. 1,4-alpha-D-Glucan:orthophosphate alpha-D-glucosyltransferase (EC 2.4.1.1), encoded by MetaCyc_GHJX_97_MONOMER. KEGG R01821, R06050.
- phosphate + alpha-D-glucose <-> alpha-D-glucose 1-phosphate(2-) + alpha-D-glucose in the intracellular. MNXR63885_i (EC 2.4.1.1), encoded by MetaCyc_GHJX_97_MONOMER.
- H2O + alpha-maltotriose <-> beta-maltose + alpha-D-glucose in the intracellular. MNXR39720_i (EC 3.2.1.20), no gene assigned.
- beta-D-glucose + alpha-maltotetraose <-> alpha-maltotriose + beta-maltose in the intracellular. MNXR39730_i (EC 2.4.1.25), no gene assigned.
- alpha-maltotriose + alpha-D-glucose 1-phosphate(2-) <-> alpha-maltotetraose + phosphate in the intracellular. MNXR39737_i (EC 2.4.1.1), encoded by MetaCyc_GHJX_97_MONOMER.
- alpha-maltotetraose + alpha-D-glucose 1-phosphate(2-) <-> glycogen + phosphate in the intracellular. MNXR37145_i (EC 2.4.1.1), encoded by MetaCyc_GHJX_97_MONOMER.
- limit dextrin + alpha-D-glucose 1-phosphate(2-) <-> glycogen + phosphate in the intracellular. MNXR61973_i (EC 2.4.1.1), encoded by MetaCyc_GHJX_97_MONOMER.
- H2O + limit dextrin <-> alpha-maltotetraose + a debranched limit dextrin in the intracellular. MNXR63884_i (EC 3.2.1.33), no gene assigned.
- alpha-D-glucose 1-phosphate(2-) <-> a debranched limit dextrin + phosphate in the intracellular. MNXR37839_i (EC 2.4.1.1), encoded by MetaCyc_GHJX_97_MONOMER.
- beta-D-glucose + a debranched limit dextrin <-> a limit dextrin with short branches + H2O in the intracellular. MNXR19762_i (EC 3.2.1.33), no gene assigned.
- limit dextrin <-> a limit dextrin with short branches in the intracellular. MNXR63669_i (EC 2.4.1.25), no gene assigned.
- a linear malto-oligosaccharide + phosphate <-> a linear malto-oligosaccharide + alpha-D-glucose 1-phosphate(2-) in the intracellular. MNXR37560_i (EC 2.4.1.1), encoded by MetaCyc_GHJX_97_MONOMER.
- a long-linear glucan + phosphate <-> a long-linear glucan + alpha-D-glucose 1-phosphate(2-) in the intracellular. MNXR37629_i (EC 2.4.1.1), encoded by MetaCyc_GHJX_97_MONOMER.
- cyclic- 3,4-O-oxalyl-L-threonate <-> cyclic-2,3-O-oxalyl-L-threonate in the intracellular. MNXR22400_i, no gene assigned.
- H(+) + a 1,2-diacylglycerol-3-phosphate + CTP(3-) <-> diphosphate(3-) + a CDP-2,3,4-saturated-diacylglycerol in the intracellular. MNXR63932_i (EC 2.7.7.41), encoded by MetaCyc_GHJX_777_MONOMER.
- 2'-deoxyribonucleoside triphosphate + DNA <-> diphosphate(3-) + DNA in the intracellular. Deoxynucleoside triphosphate:DNA deoxynucleotidyltransferase (EC 2.7.7.31, 2.7.7.49, 2.7.7.7), encoded by MetaCyc_GHJX_2_MONOMER or MetaCyc_GHJX_69_MONOMER or MetaCyc_GHJX_174_MONOMER or MetaCyc_GHJX_175_MONOMER or MetaCyc_GHJX_765_MONOMER or MetaCyc_GHJX_769_MONOMER. KEGG R00379.
- H2O + a RNA-DNA hybrid <-> DNA + a nucleoside monophosphate in the intracellular. MNXR61655_i (EC 3.1.26.4), encoded by MetaCyc_GHJX_190_MONOMER or MetaCyc_GHJX_754_MONOMER.
- H2O + a nucleoside monophosphate <-> ribonucleoside + phosphate in the intracellular. 5'-ribonucleotide phosphohydrolase (EC 3.1.3.31, 3.1.3.5), encoded by MetaCyc_GHJX_662_MONOMER. KEGG R07297.
- RNase R degradation substrate RNA: + H2O <-> a nucleoside monophosphate + a diribonucleotide: in the intracellular. RXN0-7023, encoded by MetaCyc_GHJX_221_MONOMER.
- a nucleoside monophosphate <-> RNase II degradation substrate mRNA in the intracellular. MNXR36848_i (EC 3.1.13.1), encoded by MetaCyc_GHJX_204_MONOMER.
- a tRNA precursor with a 5' extension and a long 3' trailer <-> a tRNA precursor with a 5' extension and a short 3' extension + a nucleoside monophosphate in the intracellular. MNXR37998_i (EC 3.1.13.1), encoded by MetaCyc_GHJX_204_MONOMER.
- a polycistronic tRNA precursor <-> a tRNA precursor with a 5' extension and a short 3' extension + a polycistronic tRNA precursor in the intracellular. MNXR24313_i (EC 3.1.26.12), encoded by MetaCyc_GHJX_204_MONOMER.
- a tRNA precursor with a 5' extension and a short 3' extension <-> a single-stranded RNA + a tRNA precursor with a short 3' extension in the intracellular. MNXR19665_i (EC 3.1.26.5), encoded by MetaCyc_GHJX_63_MONOMER or MetaCyc_GHJX_204_MONOMER.
- RNase III mRNA processing substrate <-> RNase III processing product mRNA + 2 a single-stranded RNA in the intracellular. MNXR19663_i (EC 3.1.26.3), encoded by MetaCyc_GHJX_204_MONOMER or MetaCyc_GHJX_331_MONOMER.
- RNase E degradation substrate mRNA <-> a single-stranded RNA in the intracellular. MNXR19661_i (EC 3.1.26.12), encoded by MetaCyc_GHJX_204_MONOMER.
- RNase E mRNA processing substrate <-> RNase E processing product mRNA + a single-stranded RNA in the intracellular. MNXR24321_i (EC 3.1.26.12), encoded by MetaCyc_GHJX_204_MONOMER.
- 5S rRNA + 2 a single-stranded RNA <-> 9S rRNA in the intracellular. MNXR24322_i (EC 3.1.26.12), encoded by MetaCyc_GHJX_204_MONOMER.
- a tRNA precursor with a 5' extension <-> a single-stranded RNA + an uncharged tRNA in the intracellular. MNXR24308_i (EC 3.1.26.5), encoded by MetaCyc_GHJX_204_MONOMER.
- RNase G degradation substrate mRNA <-> 2 a single-stranded RNA in the intracellular. MNXR24323_i (EC 3.1.26.12), encoded by MetaCyc_GHJX_204_MONOMER.
- a tRNA precursor with a short 3' extension <-> an uncharged tRNA + a nucleoside monophosphate in the intracellular. MNXR38002_i (EC 3.1.13.5), no gene assigned.
- ribonucleoside diphosphate + an uncharged tRNA <-> a tRNA precursor with a short 3' extension + phosphate in the intracellular. MNXR38000_i (EC 2.7.7.56), no gene assigned.
- a tRNA precursor with a 5' extension and a short 3' extension <-> a tRNA precursor with a 5' extension + a nucleoside monophosphate in the intracellular. MNXR38001_i (EC 3.1.13.5), no gene assigned.
- ribonucleoside diphosphate + a tRNA precursor with a 5' extension <-> a tRNA precursor with a 5' extension and a short 3' extension + phosphate in the intracellular. MNXR37999_i (EC 2.7.7.56), no gene assigned.
- a tRNA precursor with a 5' extension and a long 3' trailer <-> a tRNA precursor with a 5' extension + a nucleoside monophosphate in the intracellular. MNXR37944_i (EC 3.1.13.1), encoded by MetaCyc_GHJX_221_MONOMER.
- a polycistronic tRNA precursor <-> a polycistronic tRNA precursor + a tRNA precursor with a 5' extension and a long 3' trailer in the intracellular. MNXR24306_i (EC 3.1.26.12), encoded by MetaCyc_GHJX_204_MONOMER.
- H2O + DNA <-> a 5'-phospho terminated DNA + a 3'-hydroxy terminated DNA in the intracellular. MNXR61647_i (EC 3.1.21.7), encoded by MetaCyc_GHJX_56_MONOMER.
- diphosphate(3-) + RNA <-> RNA + ribonucleoside triphosphate in the intracellular. MNXR14612_i (EC 2.7.7.48, 2.7.7.6), encoded by MetaCyc_GHJX_584_MONOMER or MetaCyc_GHJX_683_MONOMER or MetaCyc_GHJX_684_MONOMER.
- RNA + H2O <-> a 3' phosphooligonucleotide + nucleoside 3'-phosphate in the intracellular. MNXR61660_i (EC 3.1.27.1, 3.1.27.5), encoded by MetaCyc_GHJX_204_MONOMER.
- H(+) + 2 phosphate <-> diphosphate(3-) + H2O in the intracellular. diphosphate phosphohydrolase (EC 3.6.1.1), encoded by MetaCyc_GHJX_206_MONOMER. KEGG R00004.
- H(+) + an apo glycine-cleavage complex H protein + lipoate + ATP <-> diphosphate(3-) + AMP + a [glycine-cleavage complex H protein] N6-lipoyl-L-lysine in the intracellular. MNXR24114_i (EC 2.7.7.63), encoded by MetaCyc_GHJX_11_MONOMER or MetaCyc_GHJX_12_MONOMER or MetaCyc_GHJX_65_MONOMER.